One subsystem of 1598.864 (emmamglass/ProbioticsAndWomensHealth), a genome-scale metabolic model of Limosilactobacillus reuteri: 12 reactions and 19 genes.
The model file names no subsystems; reactions are grouped by the subsystem or pathway that their identifiers have in BiGG, VMH, KEGG or MetaCyc, so a group may be only a fragment of its pathway.
Identifiers like lre:Lreu_0617 are KEGG genes, often of other species, which seem to stand in for this genome's matching genes.

- N-acetyl-LL-2,6-diaminopimelate + 2-Oxoglutarate ⇌ L-2-Acetamido-6-oxopimelate + L-Glutamate in the cytosol. Acetyl-L,L-diaminopimelate aminotransferase (EC 2.6.1.-), encoded by lre:Lreu_0617 or lre:Lreu_0744 or lre:Lreu_0044 or lre:Lreu_1200.
- L-2-Aminoadipate + 2-Oxoglutarate ⇌ 2-Oxoadipate + L-Glutamate in the cytosol. 2-Aminoadipic Aminotransferase (EC 2.6.1.39), encoded by lre:Lreu_1902 or lre:Lreu_0310 or cpf:CPF_2212 or bpro:PMF13cell1_04093.
- H2O + Acetyl-CoA + tetrahydrodipicolinate ⇌ L-2-Acetamido-6-oxopimelate + CoA in the cytosol. Acetyl-CoA:L-2,3,4,5-tetrahydrodipicolinate N2-acetyltransferase (EC 2.3.1.89), no gene assigned.
- tetrahydrodipicolinate + NAD ⇌ Dihydrodipicolinate + NADH + H+ in the cytosol. (S)-2,3,4,5-tetrahydropyridine-2,6-dicarboxylate:NAD(P)+ oxidoreductase (EC 1.3.1.26), encoded by lre:Lreu_0616.
- NADP + tetrahydrodipicolinate ⇌ NADPH + H+ + Dihydrodipicolinate in the cytosol. (S)-2,3,4,5-tetrahydropyridine-2,6-dicarboxylate:NAD(P)+ oxidoreductase (EC 1.3.1.26), encoded by lre:Lreu_0616.
- N-Succinyl-L-2,6-diaminopimelate + H2O ⇌ Succinate + LL-2,6-Diaminopimelate in the cytosol. N-Succinyl-LL-2,6-diaminoheptanedioate amidohydrolase (EC 3.5.1.18), encoded by lre:Lreu_0377 or lre:Lreu_1544 or lre:Lreu_0190.
- LL-2,6-Diaminopimelate ⇌ meso-2,6-Diaminopimelate in the cytosol. DAPE (EC 5.1.1.7), encoded by lre:Lreu_0610.
- H+ + meso-2,6-Diaminopimelate → L-Lysine + CO2 in the cytosol. DAP-decarboxylase (EC 4.1.1.20), encoded by lre:Lreu_0612.
- ATP + meso-2,6-Diaminopimelate + UDP-N-acetylmuramoyl-L-alanyl-D-glutamate → UDP-N-acetylmuramoyl-L-alanyl-D-gamma-glutamyl-meso-2-6-diaminopimelate + ADP + Phosphate + H+ in the cytosol. Udp-N-Acetylmuramoyl-L-Alanyl-D-Glutamate:(L)-Meso-2,6-Diaminoheptanedioate Gamma-Ligase (Adp-Forming) (EC 6.3.2.13), encoded by ljo:LJ_0565.
- Ala-Ala + UDP-N-acetylmuramoyl-L-alanyl-D-gamma-glutamyl-meso-2-6-diaminopimelate + ATP ⇌ UDP-N-acetylmuramoyl-L-alanyl-D-glutamyl-6-carboxy-L-lysyl-D-alanyl- D-alanine + ADP + Phosphate + H+ in the cytosol. UDP-N-acetylmuramoyl-L-alanyl-D-glutamyl-meso-2,6-diaminopimeloyl-D-alanyl-D-alanine synthetase (EC 6.3.2.10, 6.3.2.15), encoded by kim:G3T16_04170 or lre:Lreu_0243.
- N-acetyl-LL-2,6-diaminopimelate + H2O ⇌ LL-2,6-Diaminopimelate + Acetate in the cytosol. N6-Acetyl-LL-2,6-diaminoheptanedioate amidohydrolase (EC 3.5.1.47), encoded by lre:Lreu_0614.
- H2O + Succinyl-CoA + tetrahydrodipicolinate ⇌ N-Succinyl-L-2-amino-6-oxopimelate + CoA in the cytosol. Succinyl-Coa:2,3,4,5-Tetrahydropyridine-2,6-Dicarboxylate N-Succinyltransferase (EC 2.3.1.117), encoded by lre:Lreu_0613.

Subsystem: Lysine biosynthesis